One subsystem of Path2Models BMID000000140977, a genome-scale metabolic model of Mycobacterium avium (strain 104): 1 reaction and 8 genes.
The model assigns no subsystems; reactions are grouped by the KEGG pathway of their KEGG reaction, so a group may be only a fragment of its pathway. Arrows are two-way because the pipeline did not curate directions.

- CoA + 3-oxo-3-phenylpropionyl-CoA <=> acetyl-CoA(4-) + benzoyl-CoA in the intracellular. R05506 (EC 2.3.1.-, 2.3.1.16), encoded by MAV_0909 or MAV_1276 or MAV_3681 or MAV_4185 or MAV_1402 or MAV_2584 or MAV_4165 or MAV_4941.

Genes: MAV_0909, MAV_1276, MAV_3681, MAV_4185, MAV_1402, MAV_2584, MAV_4165, MAV_4941

Subsystem: Ethylbenzene degradation